Galactose metabolism in an organism or community that the file does not name
Subsystem of 2025-01-21-gap-filled-all-sequential (C-CoMP-STC/GEM-mit1002), a genome-scale metabolic model of an organism or community that the file does not name. It holds 8 reactions and 6 genes.
The model file names no subsystems; reactions are grouped by the subsystem or pathway that their identifiers have in BiGG, VMH, KEGG or MetaCyc, so a group may be only a fragment of its pathway.

1. UDPglucose 4-epimerase, EC 5.1.3.2
   UDP-glucose <=> UDP-galactose  (cytosol)
   Genes: 4032_gene
   Rhea 22171; KEGG R00291; MetaNetX MNXR138907, MNXR105057

2. UDPglucose:alpha-D-galactose-1-phosphate uridylyltransferase, EC 2.7.7.12
   UDP-glucose + D-Galactose 1-phosphate <=> UDP-galactose + Glucose-1-phosphate  (cytosol)
   Genes: 181_gene
   KEGG R00955; MetaNetX MNXR138916, MNXR105090

3. N-Acetyl-D-galactosamine 6-phosphate amidohydrolase, EC 3.5.1.25
   H2O + N-Acetyl-D-galactosamine 6-phosphate <=> Acetate + D-Galactosamine 6-phosphate  (cytosol)
   Genes: 887_gene
   Rhea 18150, 18152; KEGG R05168; MetaNetX MNXR109369

4. Lactose galactohydrolase, EC 3.2.1.23, 3.2.1.108
   H2O + LACT <=> Galactose + ALPHA-D-GLUCOSE  (cytosol)
   Genes: 225_gene
   KEGG R01678, R06098; MetaNetX MNXR101023

5. ATP:D-galactose 1-phosphotransferase, EC 2.7.1.6
   ATP + Galactose => ADP + H+ + D-Galactose 1-phosphate  (cytosol)
   Genes: 182_gene
   KEGG R01092; MetaNetX MNXR99985

6. UTP:alpha-D-galactose-1-phosphate uridylyltransferase, EC 2.7.7.10
   UTP + D-Galactose 1-phosphate => PPi + UDP-galactose  (cytosol)
   Genes: 181_gene
   KEGG R00502; MetaNetX MNXR138471, MNXR100014

7. ATP:D-galactose 1-phosphotransferase, EC 2.7.1.6
   ATP + alpha-D-Galactose <=> ADP + H+ + D-Galactose 1-phosphate  (cytosol)
   Genes: 182_gene
   Rhea 13556; KEGG R01092

8. D-galactose 1-epimerase
   Galactose <=> alpha-D-Galactose  (cytosol)
   Genes: 180_gene
   KEGG R10619; MetaNetX MNXR113944